Pathway: Phenylalanine metabolism - Escherichia coli O55:H7 CB9615 (EPEC)
KEGG pathway eok00360
Organism: Escherichia coli O55:H7 CB9615 (EPEC) (Prokaryotes > Bacteria > Enterobacteria > Escherichia)
The steps and any description are KEGG's general ones. This genome's genes are matched to them by orthology.
Class: Metabolism > Amino acid metabolism

[Trans-cinnamate degradation, trans-cinnamate => acetyl-CoA (module M00545, complete in this genome)]
(1) trans-Cinnamate => cis-3-(3-Carboxyethenyl)-3,5-cyclohexadiene-1,2-diol. trans-Cinnamate + Oxygen + NADH + H+ <=> cis-3-(3-Carboxyethenyl)-3,5-cyclohexadiene-1,2-diol + NAD+ (R06783, EC 1.14.12.19). Catalysed by 3-phenylpropionate/trans-cinnamate dioxygenase ferredoxin reductase component: hcaD (G2583_3072); 3-phenylpropionate/trans-cinnamate dioxygenase subunit alpha: hcaE (G2583_3068); 3-phenylpropionate/trans-cinnamate dioxygenase subunit beta: hcaF (G2583_3069); 3-phenylpropionate/trans-cinnamate dioxygenase ferredoxin component: hcaC (G2583_3070).
(2) cis-3-(3-Carboxyethenyl)-3,5-cyclohexadiene-1,2-diol => trans-2,3-Dihydroxycinnamate. cis-3-(3-Carboxyethenyl)-3,5-cyclohexadiene-1,2-diol + NAD+ <=> trans-2,3-Dihydroxycinnamate + NADH + H+ (R06785, EC 1.3.1.87). Catalysed by 2,3-dihydroxy-2,3-dihydrophenylpropionate dehydrogenase: hcaB (G2583_3071).
(3) From the substrate of step 1: trans-Cinnamate => trans-3-Hydroxycinnamate. Reaction R06781. No gene is listed for this step.
(4) trans-3-Hydroxycinnamate => trans-2,3-Dihydroxycinnamate. trans-3-Hydroxycinnamate + Oxygen + NADH + H+ <=> trans-2,3-Dihydroxycinnamate + H2O + NAD+ (R06787, EC 1.14.13.127). Catalysed by 3-(3-hydroxy-phenyl)propionate hydroxylase: mhpA (G2583_0460).
(5) trans-2,3-Dihydroxycinnamate => 2-Hydroxy-6-ketononatrienedioate. trans-2,3-Dihydroxycinnamate + Oxygen <=> 2-Hydroxy-6-ketononatrienedioate (R06788, EC 1.13.11.16). Catalysed by 2,3-dihydroxyphenylpropionate 1,2-dioxygenase: mhpB (G2583_0461).
(6) 2-Hydroxy-6-ketononatrienedioate => 2-Hydroxy-2,4-pentadienoate. 2-Hydroxy-6-ketononatrienedioate + H2O <=> 2-Hydroxy-2,4-pentadienoate + Fumarate (R06789, EC 3.7.1.14). Catalysed by 2-hydroxy-6-oxonona-2,4-dienedioate hydrolase: mhpC (G2583_0462).
(7) 2-Hydroxy-2,4-pentadienoate => 4-Hydroxy-2-oxopentanoate. 2-Hydroxy-2,4-pentadienoate + H2O <=> 4-Hydroxy-2-oxopentanoate (R02601, EC 4.2.1.80). Catalysed by 2-keto-4-pentenoate hydratase: mhpD (G2583_0463).
(8) 4-Hydroxy-2-oxopentanoate => Acetaldehyde. Acetaldehyde + Pyruvate <=> 4-Hydroxy-2-oxopentanoate (R00750, EC 4.1.3.39). Catalysed by 4-hydroxy 2-oxovalerate aldolase: mhpE (G2583_0465).
(9) Acetaldehyde <=> Acetyl-CoA. Acetaldehyde + CoA + NAD+ <=> Acetyl-CoA + NADH + H+ (R00228, EC 1.2.1.10). Catalysed by acetaldehyde dehydrogenase: mhpF (G2583_0464).

[Further reactions]
  3-(2,3-Dihydroxyphenyl)propanoate => 2-Hydroxy-6-oxonona-2,4-diene-1,9-dioate. 3-(2,3-Dihydroxyphenyl)propanoate + Oxygen <=> 2-Hydroxy-6-oxonona-2,4-diene-1,9-dioate (R04376, EC 1.13.11.16). Catalysed by 2,3-dihydroxyphenylpropionate 1,2-dioxygenase: mhpB.
  2-Hydroxy-6-oxonona-2,4-diene-1,9-dioate => Succinate + 2-Hydroxy-2,4-pentadienoate. 2-Hydroxy-2,4-pentadienoate + Succinate <=> 2-Hydroxy-6-oxonona-2,4-diene-1,9-dioate + H2O (R02603, EC 3.7.1.14). Catalysed by 2-hydroxy-6-oxonona-2,4-dienedioate hydrolase: mhpC.
  3-(3-Hydroxyphenyl)propanoic acid => 3-(2,3-Dihydroxyphenyl)propanoate. 3-(3-Hydroxyphenyl)propanoic acid + Oxygen + NADH + H+ <=> 3-(2,3-Dihydroxyphenyl)propanoate + H2O + NAD+ (R06786, EC 1.14.13.127). Catalysed by 3-(3-hydroxy-phenyl)propionate hydroxylase: mhpA.
  Phenylpropanoate => cis-3-(Carboxy-ethyl)-3,5-cyclo-hexadiene-1,2-diol. Phenylpropanoate + Oxygen + NADH + H+ <=> cis-3-(Carboxy-ethyl)-3,5-cyclo-hexadiene-1,2-diol + NAD+ (R06782, EC 1.14.12.19). Catalysed by 3-phenylpropionate/trans-cinnamate dioxygenase ferredoxin reductase component: hcaD; 3-phenylpropionate/trans-cinnamate dioxygenase subunit alpha: hcaE; 3-phenylpropionate/trans-cinnamate dioxygenase subunit beta: hcaF; 3-phenylpropionate/trans-cinnamate dioxygenase ferredoxin component: hcaC.
  cis-3-(Carboxy-ethyl)-3,5-cyclo-hexadiene-1,2-diol => 3-(2,3-Dihydroxyphenyl)propanoate. cis-3-(Carboxy-ethyl)-3,5-cyclo-hexadiene-1,2-diol + NAD+ <=> 3-(2,3-Dihydroxyphenyl)propanoate + NADH + H+ (R06784, EC 1.3.1.87). Catalysed by 2,3-dihydroxy-2,3-dihydrophenylpropionate dehydrogenase: hcaB.
  Phenyllactate <=> Phenylpyruvate. Phenyllactate + NAD+ <=> Phenylpyruvate + NADH + H+ (R01370, EC 1.1.1.237). Catalysed by hydroxycarboxylate dehydrogenase B: ybiC (G2583_1029).
  Phenylpyruvate <=> L-Phenylalanine. L-Phenylalanine + 2-Oxoglutarate <=> Phenylpyruvate + L-Glutamate (R00694, EC 2.6.1.1, 2.6.1.57, 2.6.1.9). Catalysed by aspartate aminotransferase: aspC (G2583_1163); histidinol-phosphate aminotransferase: hisC (G2583_2542); aromatic-amino-acid transaminase: tyrB (G2583_4878).
  D-Phenylalanine => Phenylpyruvate. D-Phenylalanine + H2O + Quinone <=> Phenylpyruvate + Ammonia + Hydroquinone (R01374, EC 1.4.5.1). Catalysed by D-amino-acid dehydrogenase: dadA (G2583_1450).
  L-Phenylalanine => N-Acetyl-L-phenylalanine. Acetyl-CoA + L-Phenylalanine <=> CoA + N-Acetyl-L-phenylalanine (R00693, EC 2.3.1.53). Catalysed by L-phenylalanine/L-methionine N-acetyltransferase: yhhY (G2583_4144).
  L-Phenylalanine => 2-Phenylacetamide. L-Phenylalanine + Oxygen <=> 2-Phenylacetamide + CO2 (R00698, EC 1.11.1.21). Catalysed by catalase-peroxidase: katG (G2583_4754).
  Phenyllactate <=> Phenylpyruvate. Phenyllactate + NADP+ <=> Phenylpyruvate + NADPH + H+ (R01371, EC 1.1.1.237). Catalysed by hydroxycarboxylate dehydrogenase B: ybiC.

[Compounds on the reference map, across all species]
Pyruvate; Acetyl-CoA; Succinate; L-Phenylalanine; L-Tyrosine; Acetaldehyde; Succinyl-CoA; Fumarate; Phenylpyruvate; trans-Cinnamate; Benzoyl-CoA; Phenylacetyl-CoA; 2-Hydroxy-2,4-pentadienoate; Phenylacetaldehyde; 4-Hydroxyphenylacetate; 3-(2-Hydroxyphenyl)propanoate; trans-2-Hydroxycinnamate; alpha-Oxo-benzeneacetic acid; 3-Oxoadipyl-CoA; D-Phenylalanine; 2-Phenylacetamide; 2-Hydroxy-3-phenylpropenoate; N-Acetyl-L-phenylalanine; 4-Hydroxy-2-oxopentanoate; 3-(2,3-Dihydroxyphenyl)propanoate; Phenylacetylglutamine; 2-Hydroxy-6-oxonona-2,4-diene-1,9-dioate; Phenethylamine; 3-Hydroxyphenylacetate; Phenylacetylglycine; Phenyllactate; Phenylpropanoate; 2-Hydroxyphenylacetate; Phenylethyl alcohol; 2,6-Dihydroxyphenylacetate; Phenylacetic acid; 3-(3-Hydroxyphenyl)propanoic acid; cis-3-(Carboxy-ethyl)-3,5-cyclo-hexadiene-1,2-diol; trans-3-Hydroxycinnamate; cis-3-(3-Carboxyethenyl)-3,5-cyclohexadiene-1,2-diol; trans-2,3-Dihydroxycinnamate; 2-Hydroxy-6-ketononatrienedioate; 5-Carboxy-2-pentenoyl-CoA; (3S)-3-Hydroxyadipyl-CoA; Phenylglyoxylyl-CoA; 3-Oxo-5,6-dehydrosuberyl-CoA; 3-Oxo-5,6-dehydrosuberyl-CoA semialdehyde; 2-Oxepin-2(3H)-ylideneacetyl-CoA; 2-(1,2-Epoxy-1,2-dihydrophenyl)acetyl-CoA; Polyporic acid

[Modules complete in this genome]
  Trans-cinnamate degradation, trans-cinnamate => acetyl-CoA (M00545)

[Related pathways]
  Glycolysis / Gluconeogenesis; Citrate cycle (TCA cycle); Tyrosine metabolism; Benzoate degradation; Phenylalanine, tyrosine and tryptophan biosynthesis
